AGORA2 Enterococcus faecalis B2949: NAD metabolism
Organism: Enterococcus faecalis B2949
11 reactions and 9 genes.

reaction | equation | compartment | EC | gene rule | PMID
NADK: NAD Kinase | ATP + Nicotinamide adenine dinucleotide -> ADP + proton + Nicotinamide adenine dinucleotide phosphate | cytosol | 2.7.1.23 | SOU_RS16305 | -
NADK2: NAD kinase (dTTP) | dTTP + Nicotinamide adenine dinucleotide -> dTDP + proton + Nicotinamide adenine dinucleotide phosphate | cytosol | 2.7.1.23 | SOU_RS16305 | -
NPR: NADH peroxidase | Hydrogen peroxide + proton + Nicotinamide adenine dinucleotide - reduced -> 2 Water + Nicotinamide adenine dinucleotide | cytosol | - | SOU_RS13205 | -
PNP: Purine-Nucleoside Phosphorylase | hydrogenphosphate + N-Ribosylnicotinamide <-> proton + Nicotinamide + alpha-D-Ribose 1-phosphate | cytosol | 2.4.2.-, 2.4.2.1 | (SOU_RS04750 or SOU_RS04755) or SOU_RS04750 | -
NNAM: nicotinamidase | Water + Nicotinamide -> Nicotinate + Ammonium | cytosol | 3.5.1.19 | SOU_RS19105 | -
NAPRT: NAPRTase | proton + Nicotinate + 5-Phospho-alpha-D-ribose 1-diphosphate -> Nicotinate D-ribonucleotide + Diphosphate | cytosol | 2.4.2.11 | SOU_RS16105 | -
NNATr: Nicotinate-Nucleotide Adenylyltransferase | ATP + proton + Nicotinate D-ribonucleotide -> Deamino-NAD+ + Diphosphate | cytosol | 2.7.7.1, 2.7.7.18 | 1157394.3.2682_4.peg | -
NADS1: NAD synthase (nh3) | ATP + Deamino-NAD+ + Ammonium -> AMP + proton + Nicotinamide adenine dinucleotide + Diphosphate | cytosol | 6.3.1.5, 6.3.5.1 | 1157394.3.2455.peg | -
NNDMBRT: Nicotinate-nucleotide dimethylbenzimidazole phosphoribosyltransferase | 5,6-Dimethylbenzimidazole + Nicotinate D-ribonucleotide -> N1-(5-Phospho-alpha-D-ribosyl)-5,6-dimethylbenzimidazole + proton + Nicotinate | cytosol | 2.4.2.21 | - | -
NP1_r: nucleotide phosphatase | proton + Nicotinate + alpha-D-Ribose 1-phosphate <-> Nicotinate D-ribonucleoside + hydrogenphosphate | cytosol | 2.4.2.1 | SOU_RS04755 or SOU_RS04750 | -
NT5C: Nicotinate D-Ribonucleotide Phosphohydrolase | Water + Nicotinate D-ribonucleotide -> Nicotinate D-ribonucleoside + hydrogenphosphate | cytosol | 3.1.3.-, 3.1.3.5 | SOU_RS04370 | -